cerevisiaeMod1aAccoa (notblank/Sacaromises-B-and-C): Pantothenate and CoA biosynthesis
Organism: Saccharomyces cerevisiae S288C
10 reactions and 7 genes.
The model file names no subsystems; reactions are grouped by the subsystem or pathway that their identifiers have in BiGG, VMH, KEGG or MetaCyc, so a group may be only a fragment of its pathway.

- CoA + H2O -> 2 H+ + Pantetheine 4'-phosphate + Adenosine 3',5'-bisphosphate in the mitochondria. Acyl carrier protein synthase  mitochondrial (EC 3, 3.6.1.-), encoded by PPT2.
- ATP + H+ + Pantetheine 4'-phosphate -> Dephospho-CoA + Diphosphate in the mitochondria. Panthetheine phosphate adenylyltransferase (EC 2.7.7.3), no gene assigned.
- ATP + Dephospho-CoA -> ADP + CoA + H+ in the mitochondria. Dephospho CoA kinase  mitochondrial (EC 2.7.1.24), no gene assigned.
- Dethiobiotin + Sulfur <-> Biotin + 2 H+ in the cytosol. Biotin synthase (EC 2.8.1.6), encoded by BIO2.
- CoA + H2O -> 2 H+ + Pantetheine 4'-phosphate + Adenosine 3',5'-bisphosphate in the peroxisome/glyoxysome. CoA hydrolase  peroxisomal (EC 3, 3.6.1.-), encoded by PCD1.
- 2-Dehydropantoate + H+ + NADPH -> NADP+ + (R)-Pantoate in the mitochondria. 2 dehydropantoate 2 reductase  mitochondrial (EC 1.1.1.169), encoded by ILV5.
- N1 Acetylspermine + H2O + O2 -> N1-Acetylspermidine + 3 Aminopropanal + Hydrogen peroxide in the cytosol. Poylamine oxidase (EC 1.5.3.16), encoded by FMS1.
- N1-Acetylspermidine + H2O + O2 -> 3 Aminopropanal + N Acetylputrescine + Hydrogen peroxide in the cytosol. Polyamine oxidase, encoded by FMS1.
- 3 Aminopropanal + H2O + NAD+ -> Beta-Alanine + 2 H+ + NADH in the cytosol. Aldehyde dehydrogenase  3 aminopropanal  NAD (EC 1.2.1, 1.2.1.19, 1.2.1.3), encoded by ALD2 or ALD3.
- H2O + O2 + Spermine -> 3 Aminopropanal + Hydrogen peroxide + Spermidine in the cytosol. Poylamine oxidase (EC 1.5.3.16, 1.5.3.17), encoded by FMS1.

Genes: PPT2, ALD2, ALD3, BIO2, PCD1, ILV5, FMS1